One subsystem of Path2Models BMID000000142662, a genome-scale metabolic model of Corynebacterium pseudotuberculosis (strain I19): 29 reactions and 22 genes.
The model assigns no subsystems; reactions are grouped by the KEGG pathway of their KEGG reaction, so a group may be only a fragment of its pathway. Arrows are two-way because the pipeline did not curate directions.

- H2O + D-glyceraldehyde 3-phosphate + L-tryptophan zwitterion ⇌ L-serine + (1S,2R)-1-C-(indol-3-yl)glycerol 3-phosphate(2-) in the intracellular. L-serine hydro-lyase [adding 1-C-(indol-3-yl)glycerol 3-phosphate; L-tryptophan and glyceraldehyde-3-phosphate-forming] (EC 4.2.1.20), encoded by CpI19_2101 or CpI19_2102.
- indole + D-glyceraldehyde 3-phosphate ⇌ (1S,2R)-1-C-(indol-3-yl)glycerol 3-phosphate(2-) in the intracellular. (1S,2R)-1-C-(indol-3-yl)glycerol 3-phosphate D-glyceraldehyde-3-phosphate-lyase (EC 4.1.2.8, 4.2.1.20), encoded by CpI19_2102.
- H(+) + 1-(2-carboxylatophenylamino)-1-deoxy-D-ribulose 5-phosphate(3-) ⇌ CO(2) + H2O + (1S,2R)-1-C-(indol-3-yl)glycerol 3-phosphate(2-) in the intracellular. 1-(2-Carboxyphenylamino)-1-deoxy-D-ribulose-5-phosphate carboxy-lyase(cyclizing) (EC 4.1.1.48), encoded by CpI19_1353 or CpI19_2100.
- H(+) + prephenate ⇌ CO(2) + H2O + keto-phenylpyruvate in the intracellular. prephenate hydro-lyase (decarboxylating; phenylpyruvate-forming) (EC 1.3.1.12, 4.2.1.51, 4.2.1.91), encoded by CpI19_1994.
- H(+) + L-arogenate(1-) ⇌ CO(2) + H2O + L-phenylalanine in the intracellular. L-arogenate hydro-lyase (decarboxylating; L-phenylalanine-forming) (EC 4.2.1.51, 4.2.1.91), encoded by CpI19_1994.
- prephenate + NAD(+) ⇌ NADH(2-) + CO(2) + 3-(4-hydroxyphenyl)pyruvate in the intracellular. Prephenate:NAD+ oxidoreductase(decarboxylating) (EC 1.3.1.12, 1.3.1.43, 1.3.1.52), encoded by CpI19_0133.
- 2-oxoglutarate + L-tyrosine zwitterion ⇌ 3-(4-hydroxyphenyl)pyruvate + L-glutamate in the intracellular. L-tyrosine:2-oxoglutarate aminotransferase (EC 2.6.1.1, 2.6.1.5, 2.6.1.57, 2.6.1.9), encoded by CpI19_0122 or CpI19_1363 or CpI19_1498.
- CO(2) + 3-(4-hydroxyphenyl)pyruvate + NADPH ⇌ NADP(+) + prephenate in the intracellular. Prephenate:NADP+ oxidoreductase(decarboxylating) (EC 1.3.1.13, 1.3.1.43), encoded by CpI19_0133.
- H(+) + NADPH + 3-Dehydroshikimate ⇌ NADP(+) + shikimate in the intracellular. Shikimate:NADP+ 3-oxidoreductase (EC 1.1.1.25, 1.1.1.282), encoded by CpI19_0801 or CpI19_1149.
- H(+) + 3-phosphoshikimate + ADP ⇌ ATP + shikimate in the intracellular. ATP:shikimate 3-phosphotransferase (EC 2.7.1.71), encoded by CpI19_1146.
- 3-Dehydroshikimate + pyrroloquinoline quinol(3-) ⇌ pyrroloquinoline quinone + shikimate in the intracellular. Shikimate:pyrroloquinoline-quinone 3-oxidoreductase (EC 1.1.5.8, 1.1.99.25), encoded by CpI19_0801 or CpI19_1149.
- H(+) + NADH(2-) + 3-Dehydroshikimate ⇌ shikimate + NAD(+) in the intracellular. shikimate:NAD+ 3-oxidoreductase (EC 1.1.1.-, 1.1.1.25, 1.1.1.282), encoded by CpI19_0801 or CpI19_1149.
- H2O + NAD(+) + L-phenylalanine ⇌ H(+) + NADH(2-) + NH4(+) + keto-phenylpyruvate in the intracellular. L-phenylalanine:NAD+ oxidoreductase (deaminating) (EC 1.4.1.20, 1.4.1.9), encoded by CpI19_0122 or CpI19_1363 or CpI19_1498.
- H(+) + anthranilate + H2O + pyruvate ⇌ NH4(+) + chorismate(2-) in the intracellular. chorismate pyruvate-lyase (amino-accepting; anthranilate-forming) (EC 4.1.3.27), encoded by CpI19_2097 or CpI19_2098.
- chorismate(2-) + phosphate ⇌ 5-O-(1-carboxylatovinyl)-3-phosphonatoshikimate in the intracellular. 5-O-(1-Carboxyvinyl)-3-phosphoshikimate phosphate-lyase (chorismate-forming) (EC 4.2.3.5), encoded by CpI19_1147.
- 3-phosphoshikimate + phosphoenolpyruvate ⇌ 5-O-(1-carboxylatovinyl)-3-phosphonatoshikimate + phosphate in the intracellular. Phosphoenolpyruvate:3-phosphoshikimate 5-O-(1-carboxyvinyl)-transferase (EC 2.5.1.19), encoded by CpI19_0530.
- H(+) + anthranilate + pyruvate + L-glutamate ⇌ chorismate(2-) + L-glutamine zwitterion in the intracellular. Chorismate pyruvate-lyase (amino-accepting) (EC 4.1.3.27), encoded by CpI19_2097 or CpI19_2098.
- chorismate(2-) ⇌ prephenate in the intracellular. Chorismate pyruvatemutase (EC 5.4.99.5), encoded by CpI19_0640.
- H2O + dioxygen + L-phenylalanine ⇌ NH4(+) + keto-phenylpyruvate + hydrogen peroxide in the intracellular. L-Phenylalanine:oxygen oxidoreductase (deaminating) (EC 1.4.3.2), encoded by CpI19_0122 or CpI19_1363 or CpI19_1498.
- H(+) + H2O + dioxygen + L-tyrosine zwitterion ⇌ H(+) + NH4(+) + 3-(4-hydroxyphenyl)pyruvate + hydrogen peroxide in the intracellular. L-Tyrosine:oxygen oxidoreductase (deaminating) (EC 1.4.3.2), encoded by CpI19_0122 or CpI19_1363 or CpI19_1498.
- pyruvate + L-tyrosine zwitterion ⇌ 3-(4-hydroxyphenyl)pyruvate + L-alanine zwitterion in the intracellular. L-tyrosine:pyruvate aminotransferase (EC 2.6.1.58), encoded by CpI19_0122 or CpI19_1363 or CpI19_1498.
- pyruvate + L-phenylalanine ⇌ keto-phenylpyruvate + L-alanine zwitterion in the intracellular. L-phenylalanine:pyruvate aminotransferase (EC 2.6.1.58), encoded by CpI19_0122 or CpI19_1363 or CpI19_1498.
- 2-oxoglutarate + L-phenylalanine ⇌ keto-phenylpyruvate + L-glutamate in the intracellular. L-Phenylalanine:2-oxoglutarate aminotransferase (EC 2.6.1.1, 2.6.1.24, 2.6.1.42, 2.6.1.5, 2.6.1.57, 2.6.1.58, 2.6.1.60, 2.6.1.7, 2.6.1.9), encoded by CpI19_0122 or CpI19_1363 or CpI19_1498.
- H2O + L-tryptophan zwitterion ⇌ indole + L-serine in the intracellular. L-serine hydro-lyase (adding indole; L-tryptophan-forming) (EC 4.2.1.122, 4.2.1.20), encoded by CpI19_2101 or CpI19_2102.
- H2O + D-erythrose 4-phosphate(2-) + phosphoenolpyruvate ⇌ 7-phospho-2-dehydro-3-deoxy-D-arabino-heptonate + phosphate in the intracellular. Phosphoenolpyruvate:D-erythrose-4-phosphate C-(1-carboxyvinyl)transferase (phosphate hydrolysing, 2-carboxy-2-oxoethyl-forming) (EC 2.5.1.54, 4.1.2.15), encoded by CpI19_1417.
- (-)-3-dehydroquinate + phosphate ⇌ 7-phospho-2-dehydro-3-deoxy-D-arabino-heptonate in the intracellular. 2-Dehydro-3-deoxy-D-arabino-heptonate 7-phosphate phosphate-lyase (cyclyzing) (EC 4.2.3.4, 4.6.1.3), encoded by CpI19_1145.
- anthranilate + 5-phosphoribosyl diphosphate ⇌ diphosphate(3-) + N-(5-phosphonato-beta-D-ribosyl)anthranilate in the intracellular. N-(5-Phospho-D-ribosyl)anthranilate:pyrophosphate phosphoribosyl-transferase (EC 2.4.2.18), encoded by CpI19_2099.
- N-(5-phosphonato-beta-D-ribosyl)anthranilate ⇌ 1-(2-carboxylatophenylamino)-1-deoxy-D-ribulose 5-phosphate(3-) in the intracellular. N-(5-Phospho-beta-D-ribosyl)anthranilate ketol-isomerase (EC 5.3.1.24), encoded by CpI19_1358 or CpI19_2100.
- H2O + 3-Dehydroshikimate ⇌ (-)-3-dehydroquinate in the intracellular. 3-Dehydroquinate hydro-lyase (EC 4.2.1.10), encoded by CpI19_1144.

Genes: CpI19_2101, CpI19_2102, CpI19_0122, CpI19_1363, CpI19_1498, CpI19_1417, CpI19_1147, CpI19_1353, CpI19_2100, CpI19_1358, CpI19_2099, CpI19_2097, CpI19_2098, CpI19_0640, CpI19_1994, CpI19_0133, CpI19_0530, CpI19_1146, CpI19_0801, CpI19_1149, CpI19_1144, CpI19_1145

Subsystem: Phenylalanine, tyrosine and tryptophan biosynthesis